One subsystem of Rhodosporidium toruloides-GEM_v1.3.0 (SysBioChalmers/MESBcourse), a genome-scale metabolic model of Rhodotorula toruloides NP11: 2736 reactions and 194 genes (part 14 of 17).
The model file names no subsystems; reactions are grouped by the subsystem or pathway that their identifiers have in BiGG, VMH, KEGG or MetaCyc, so a group may be only a fragment of its pathway.

reaction | equation | compartment | EC | gene rule | PMID
L-asparagine transport (reversible) | 2.36587 prot_M7WRR7 [cytoplasm] + H+ [cytoplasm] + L-asparagine [cytoplasm] => H+ [extracellular] + L-asparagine [extracellular] | several | - | RHTO_02350 | -
L-asparagine transport | 2.02319 prot_M7WSQ5 [cytoplasm] + H+ [extracellular] + L-asparagine [extracellular] => H+ [cytoplasm] + L-asparagine [cytoplasm] | several | - | RHTO_07341 | -
L-asparagine transport (reversible) | 2.02319 prot_M7WSQ5 [cytoplasm] + H+ [cytoplasm] + L-asparagine [cytoplasm] => H+ [extracellular] + L-asparagine [extracellular] | several | - | RHTO_07341 | -
L-asparagine transport | 1.36463 prot_M7WYM4 [cytoplasm] + H+ [extracellular] + L-asparagine [extracellular] => H+ [cytoplasm] + L-asparagine [cytoplasm] | several | - | RHTO_07825 | -
L-asparagine transport (reversible) | 1.36463 prot_M7WYM4 [cytoplasm] + H+ [cytoplasm] + L-asparagine [cytoplasm] => H+ [extracellular] + L-asparagine [extracellular] | several | - | RHTO_07825 | -
L-asparagine transport | 0.738641 prot_M7XGP3 [cytoplasm] + H+ [extracellular] + L-asparagine [extracellular] => H+ [cytoplasm] + L-asparagine [cytoplasm] | several | - | RHTO_07915 | -
L-asparagine transport (reversible) | 0.738641 prot_M7XGP3 [cytoplasm] + H+ [cytoplasm] + L-asparagine [cytoplasm] => H+ [extracellular] + L-asparagine [extracellular] | several | - | RHTO_07915 | -
L-asparagine transport | 5.02519 prot_M7XGE8 [cytoplasm] + H+ [vacuole] + L-asparagine [cytoplasm] => H+ [cytoplasm] + L-asparagine [vacuole] | several | - | RHTO_05155 | -
asparagine transport | L-asparagine [cytoplasm] => L-asparagine [mitochondrion] | several | - | - | -
L-cystine transport | 53.4383 prot_M7X7A7 [cytoplasm] + H+ [extracellular] + L-cysteine [extracellular] => H+ [cytoplasm] + L-cysteine [cytoplasm] | several | - | RHTO_00393 | -
L-cystine transport (reversible) | 53.4383 prot_M7X7A7 [cytoplasm] + H+ [cytoplasm] + L-cysteine [cytoplasm] => H+ [extracellular] + L-cysteine [extracellular] | several | - | RHTO_00393 | -
L-cystine transport | 1.4016 prot_M7X7B2 [cytoplasm] + H+ [extracellular] + L-cysteine [extracellular] => H+ [cytoplasm] + L-cysteine [cytoplasm] | several | - | RHTO_00398 | -
L-cystine transport (reversible) | 1.4016 prot_M7X7B2 [cytoplasm] + H+ [cytoplasm] + L-cysteine [cytoplasm] => H+ [extracellular] + L-cysteine [extracellular] | several | - | RHTO_00398 | -
L-cystine transport | 0.858823 prot_M7WWW3 [cytoplasm] + H+ [extracellular] + L-cysteine [extracellular] => H+ [cytoplasm] + L-cysteine [cytoplasm] | several | - | RHTO_01079 | -
L-cystine transport (reversible) | 0.858823 prot_M7WWW3 [cytoplasm] + H+ [cytoplasm] + L-cysteine [cytoplasm] => H+ [extracellular] + L-cysteine [extracellular] | several | - | RHTO_01079 | -
L-cystine transport | 43.6859 prot_M7WMG2 [cytoplasm] + H+ [extracellular] + L-cysteine [extracellular] => H+ [cytoplasm] + L-cysteine [cytoplasm] | several | - | RHTO_01344 | -
L-cystine transport (reversible) | 43.6859 prot_M7WMG2 [cytoplasm] + H+ [cytoplasm] + L-cysteine [cytoplasm] => H+ [extracellular] + L-cysteine [extracellular] | several | - | RHTO_01344 | -
L-cystine transport | 0.728135 prot_M7XD37 [cytoplasm] + H+ [extracellular] + L-cysteine [extracellular] => H+ [cytoplasm] + L-cysteine [cytoplasm] | several | - | RHTO_01346 | -
L-cystine transport (reversible) | 0.728135 prot_M7XD37 [cytoplasm] + H+ [cytoplasm] + L-cysteine [cytoplasm] => H+ [extracellular] + L-cysteine [extracellular] | several | - | RHTO_01346 | -
L-cystine transport | 2.50481 prot_M7WRR7 [cytoplasm] + H+ [extracellular] + L-cysteine [extracellular] => H+ [cytoplasm] + L-cysteine [cytoplasm] | several | - | RHTO_02350 | -
L-cystine transport (reversible) | 2.50481 prot_M7WRR7 [cytoplasm] + H+ [cytoplasm] + L-cysteine [cytoplasm] => H+ [extracellular] + L-cysteine [extracellular] | several | - | RHTO_02350 | -
L-cystine transport | 13.7306 prot_M7WSQ5 [cytoplasm] + H+ [extracellular] + L-cysteine [extracellular] => H+ [cytoplasm] + L-cysteine [cytoplasm] | several | - | RHTO_07341 | -
L-cystine transport (reversible) | 13.7306 prot_M7WSQ5 [cytoplasm] + H+ [cytoplasm] + L-cysteine [cytoplasm] => H+ [extracellular] + L-cysteine [extracellular] | several | - | RHTO_07341 | -
L-cystine transport | 51.8436 prot_M7WYM4 [cytoplasm] + H+ [extracellular] + L-cysteine [extracellular] => H+ [cytoplasm] + L-cysteine [cytoplasm] | several | - | RHTO_07825 | -
L-cystine transport (reversible) | 51.8436 prot_M7WYM4 [cytoplasm] + H+ [cytoplasm] + L-cysteine [cytoplasm] => H+ [extracellular] + L-cysteine [extracellular] | several | - | RHTO_07825 | -
L-cystine transport | 0.567675 prot_M7XGP3 [cytoplasm] + H+ [extracellular] + L-cysteine [extracellular] => H+ [cytoplasm] + L-cysteine [cytoplasm] | several | - | RHTO_07915 | -
L-cystine transport (reversible) | 0.567675 prot_M7XGP3 [cytoplasm] + H+ [cytoplasm] + L-cysteine [cytoplasm] => H+ [extracellular] + L-cysteine [extracellular] | several | - | RHTO_07915 | -
L-glutamine transport | 2.42571 prot_M7XGE8 [cytoplasm] + H+ [vacuole] + L-glutamine [cytoplasm] => H+ [cytoplasm] + L-glutamine [vacuole] | several | - | RHTO_05155 | -
L-glutamine transport | 1.06236 prot_M7X7A7 [cytoplasm] + H+ [extracellular] + L-glutamine [extracellular] => H+ [cytoplasm] + L-glutamine [cytoplasm] | several | - | RHTO_00393 | -
L-glutamine transport (reversible) | 1.06236 prot_M7X7A7 [cytoplasm] + H+ [cytoplasm] + L-glutamine [cytoplasm] => H+ [extracellular] + L-glutamine [extracellular] | several | - | RHTO_00393 | -
L-glutamine transport | 0.333508 prot_M7X7B2 [cytoplasm] + H+ [extracellular] + L-glutamine [extracellular] => H+ [cytoplasm] + L-glutamine [cytoplasm] | several | - | RHTO_00398 | -
L-glutamine transport (reversible) | 0.333508 prot_M7X7B2 [cytoplasm] + H+ [cytoplasm] + L-glutamine [cytoplasm] => H+ [extracellular] + L-glutamine [extracellular] | several | - | RHTO_00398 | -
L-glutamine transport | 0.353014 prot_M7WWW3 [cytoplasm] + H+ [extracellular] + L-glutamine [extracellular] => H+ [cytoplasm] + L-glutamine [cytoplasm] | several | - | RHTO_01079 | -
L-glutamine transport (reversible) | 0.353014 prot_M7WWW3 [cytoplasm] + H+ [cytoplasm] + L-glutamine [cytoplasm] => H+ [extracellular] + L-glutamine [extracellular] | several | - | RHTO_01079 | -
L-glutamine transport | 1.4711 prot_M7WMG2 [cytoplasm] + H+ [extracellular] + L-glutamine [extracellular] => H+ [cytoplasm] + L-glutamine [cytoplasm] | several | - | RHTO_01344 | -
L-glutamine transport (reversible) | 1.4711 prot_M7WMG2 [cytoplasm] + H+ [cytoplasm] + L-glutamine [cytoplasm] => H+ [extracellular] + L-glutamine [extracellular] | several | - | RHTO_01344 | -
L-glutamine transport | 0.423887 prot_M7XD37 [cytoplasm] + H+ [extracellular] + L-glutamine [extracellular] => H+ [cytoplasm] + L-glutamine [cytoplasm] | several | - | RHTO_01346 | -
L-glutamine transport (reversible) | 0.423887 prot_M7XD37 [cytoplasm] + H+ [cytoplasm] + L-glutamine [cytoplasm] => H+ [extracellular] + L-glutamine [extracellular] | several | - | RHTO_01346 | -
L-glutamine transport | 1.21947 prot_M7WRR7 [cytoplasm] + H+ [extracellular] + L-glutamine [extracellular] => H+ [cytoplasm] + L-glutamine [cytoplasm] | several | - | RHTO_02350 | -
L-glutamine transport (reversible) | 1.21947 prot_M7WRR7 [cytoplasm] + H+ [cytoplasm] + L-glutamine [cytoplasm] => H+ [extracellular] + L-glutamine [extracellular] | several | - | RHTO_02350 | -
L-glutamine transport | 0.987748 prot_M7WSQ5 [cytoplasm] + H+ [extracellular] + L-glutamine [extracellular] => H+ [cytoplasm] + L-glutamine [cytoplasm] | several | - | RHTO_07341 | -
L-glutamine transport (reversible) | 0.987748 prot_M7WSQ5 [cytoplasm] + H+ [cytoplasm] + L-glutamine [cytoplasm] => H+ [extracellular] + L-glutamine [extracellular] | several | - | RHTO_07341 | -
L-glutamine transport | 0.820273 prot_M7WYM4 [cytoplasm] + H+ [extracellular] + L-glutamine [extracellular] => H+ [cytoplasm] + L-glutamine [cytoplasm] | several | - | RHTO_07825 | -
L-glutamine transport (reversible) | 0.820273 prot_M7WYM4 [cytoplasm] + H+ [cytoplasm] + L-glutamine [cytoplasm] => H+ [extracellular] + L-glutamine [extracellular] | several | - | RHTO_07825 | -
L-glutamine transport | 0.20647 prot_M7XGP3 [cytoplasm] + H+ [extracellular] + L-glutamine [extracellular] => H+ [cytoplasm] + L-glutamine [cytoplasm] | several | - | RHTO_07915 | -
L-glutamine transport (reversible) | 0.20647 prot_M7XGP3 [cytoplasm] + H+ [cytoplasm] + L-glutamine [cytoplasm] => H+ [extracellular] + L-glutamine [extracellular] | several | - | RHTO_07915 | -
L-glutamine transport | L-glutamine [cytoplasm] => L-glutamine [nucleus] | several | - | - | -
L-glutamine transport (reversible) | L-glutamine [nucleus] => L-glutamine [cytoplasm] | several | - | - | -
L-histidine transport, vacuolar | 117.789 prot_M7WR96 [cytoplasm] + H+ [vacuole] + L-histidine [cytoplasm] => H+ [cytoplasm] + L-histidine [vacuole] | several | - | RHTO_02539 | -
Probable vacuolar amino acid transporter YPQ3 (PQ-loop repeat-containing protein 3) (Protein RTC2) (Restriction of telomere capping protein 2) | 117.789 prot_M7WR96 [cytoplasm] + L-histidine [vacuole] => L-histidine [cytoplasm] | several | - | RHTO_02539 | -
L-histidine transport, vacuolar | 1.37552 prot_M7WQP7 [cytoplasm] + H+ [vacuole] + L-histidine [cytoplasm] => H+ [cytoplasm] + L-histidine [vacuole] | several | - | RHTO_07727 | -
L-histidine transport (reversible) | 5.23462 prot_M7X7A7 [cytoplasm] + H+ [cytoplasm] + L-histidine [cytoplasm] => H+ [extracellular] + L-histidine [extracellular] | several | - | RHTO_00393 | -
L-histidine transport | 5.23462 prot_M7X7A7 [cytoplasm] + H+ [extracellular] + L-histidine [extracellular] => H+ [cytoplasm] + L-histidine [cytoplasm] | several | - | RHTO_00393 | -
L-histidine transport (reversible) | 0.662401 prot_M7X7B2 [cytoplasm] + H+ [cytoplasm] + L-histidine [cytoplasm] => H+ [extracellular] + L-histidine [extracellular] | several | - | RHTO_00398 | -
L-histidine transport | 0.662401 prot_M7X7B2 [cytoplasm] + H+ [extracellular] + L-histidine [extracellular] => H+ [cytoplasm] + L-histidine [cytoplasm] | several | - | RHTO_00398 | -
L-histidine transport (reversible) | 0.676952 prot_M7WWW3 [cytoplasm] + H+ [cytoplasm] + L-histidine [cytoplasm] => H+ [extracellular] + L-histidine [extracellular] | several | - | RHTO_01079 | -
L-histidine transport | 0.676952 prot_M7WWW3 [cytoplasm] + H+ [extracellular] + L-histidine [extracellular] => H+ [cytoplasm] + L-histidine [cytoplasm] | several | - | RHTO_01079 | -
L-histidine transport (reversible) | 9.88782 prot_M7WMG2 [cytoplasm] + H+ [cytoplasm] + L-histidine [cytoplasm] => H+ [extracellular] + L-histidine [extracellular] | several | - | RHTO_01344 | -
L-histidine transport | 9.88782 prot_M7WMG2 [cytoplasm] + H+ [extracellular] + L-histidine [extracellular] => H+ [cytoplasm] + L-histidine [cytoplasm] | several | - | RHTO_01344 | -
L-histidine transport (reversible) | 0.728703 prot_M7XD37 [cytoplasm] + H+ [cytoplasm] + L-histidine [cytoplasm] => H+ [extracellular] + L-histidine [extracellular] | several | - | RHTO_01346 | -
L-histidine transport | 0.728703 prot_M7XD37 [cytoplasm] + H+ [extracellular] + L-histidine [extracellular] => H+ [cytoplasm] + L-histidine [cytoplasm] | several | - | RHTO_01346 | -
L-histidine transport (reversible) | 2.01168 prot_M7WRR7 [cytoplasm] + H+ [cytoplasm] + L-histidine [cytoplasm] => H+ [extracellular] + L-histidine [extracellular] | several | - | RHTO_02350 | -
L-histidine transport | 2.01168 prot_M7WRR7 [cytoplasm] + H+ [extracellular] + L-histidine [extracellular] => H+ [cytoplasm] + L-histidine [cytoplasm] | several | - | RHTO_02350 | -
L-histidine transport (reversible) | 1.88646 prot_M7WSQ5 [cytoplasm] + H+ [cytoplasm] + L-histidine [cytoplasm] => H+ [extracellular] + L-histidine [extracellular] | several | - | RHTO_07341 | -
L-histidine transport | 1.88646 prot_M7WSQ5 [cytoplasm] + H+ [extracellular] + L-histidine [extracellular] => H+ [cytoplasm] + L-histidine [cytoplasm] | several | - | RHTO_07341 | -
L-histidine transport (reversible) | 5.49201 prot_M7WYM4 [cytoplasm] + H+ [cytoplasm] + L-histidine [cytoplasm] => H+ [extracellular] + L-histidine [extracellular] | several | - | RHTO_07825 | -
L-histidine transport | 5.49201 prot_M7WYM4 [cytoplasm] + H+ [extracellular] + L-histidine [extracellular] => H+ [cytoplasm] + L-histidine [cytoplasm] | several | - | RHTO_07825 | -
L-histidine transport (reversible) | 0.473813 prot_M7XGP3 [cytoplasm] + H+ [cytoplasm] + L-histidine [cytoplasm] => H+ [extracellular] + L-histidine [extracellular] | several | - | RHTO_07915 | -
L-histidine transport | 0.473813 prot_M7XGP3 [cytoplasm] + H+ [extracellular] + L-histidine [extracellular] => H+ [cytoplasm] + L-histidine [cytoplasm] | several | - | RHTO_07915 | -
L-histidine transport, mitochondrial | L-histidine [cytoplasm] => L-histidine [mitochondrion] | several | - | - | -
Probable vacuolar amino acid transporter YPQ3 (PQ-loop repeat-containing protein 3) (Protein RTC2) (Restriction of telomere capping protein 2) (reversible) | 117.789 prot_M7WR96 [cytoplasm] + L-histidine [cytoplasm] => L-histidine [vacuole] | several | - | RHTO_02539 | -
L-leucine transport, vacuoluar | 5.83652 prot_M7XGE8 [cytoplasm] + H+ [vacuole] + L-leucine [cytoplasm] => H+ [cytoplasm] + L-leucine [vacuole] | several | - | RHTO_05155 | -
Vacuolar aminopeptidase 1 (EC 3.4.11.22) (Aminopeptidase yscI) (Leucine aminopeptidase IV) (LAPIV) (Lysosomal aminopeptidase III) (Polypeptidase) (Vacuolar aminopeptidase I) (reversible) | 42.4451 prot_M7X586 [cytoplasm] + L-leucine [vacuole] + L-alanine [vacuole] => H2O [vacuole] + Ala-Leu [vacuole] | several | 3.4.11.22 | RHTO_05571 | -
Vacuolar aminopeptidase 1 (EC 3.4.11.22) (Aminopeptidase yscI) (Leucine aminopeptidase IV) (LAPIV) (Lysosomal aminopeptidase III) (Polypeptidase) (Vacuolar aminopeptidase I) | 42.4451 prot_M7X586 [cytoplasm] + H2O [vacuole] + Ala-Leu [vacuole] => L-leucine [vacuole] + L-alanine [vacuole] | several | 3.4.11.22 | RHTO_05571 | -
Methionine aminopeptidase 2 (MAP 2) (MetAP 2) (EC 3.4.11.18) (Peptidase M) (reversible) | 0.00918059 prot_M7WZG4 [cytoplasm] + L-methionine [vacuole] + L-alanine [vacuole] => H2O [vacuole] + Met-Ala [vacuole] | several | 3.4.11.18 | RHTO_00470 | -
Methionine aminopeptidase 2 (MAP 2) (MetAP 2) (EC 3.4.11.18) (Peptidase M) | 0.00918059 prot_M7WZG4 [cytoplasm] + H2O [vacuole] + Met-Ala [vacuole] => L-methionine [vacuole] + L-alanine [vacuole] | several | 3.4.11.18 | RHTO_00470 | -
Methionine aminopeptidase 2 (MAP 2) (MetAP 2) (EC 3.4.11.18) (Peptidase M) (reversible) | 0.00841029 prot_M7WXZ0 [cytoplasm] + L-methionine [vacuole] + L-alanine [vacuole] => H2O [vacuole] + Met-Ala [vacuole] | several | 3.4.11.18 | RHTO_03226 | -
Methionine aminopeptidase 2 (MAP 2) (MetAP 2) (EC 3.4.11.18) (Peptidase M) | 0.00841029 prot_M7WXZ0 [cytoplasm] + H2O [vacuole] + Met-Ala [vacuole] => L-methionine [vacuole] + L-alanine [vacuole] | several | 3.4.11.18 | RHTO_03226 | -
Methionine aminopeptidase 2 (MAP 2) (MetAP 2) (EC 3.4.11.18) (Peptidase M) (reversible) | 0.00841799 prot_M7XYW0 [cytoplasm] + L-methionine [vacuole] + L-alanine [vacuole] => H2O [vacuole] + Met-Ala [vacuole] | several | 3.4.11.18 | RHTO_03227 | -
Methionine aminopeptidase 2 (MAP 2) (MetAP 2) (EC 3.4.11.18) (Peptidase M) | 0.00841799 prot_M7XYW0 [cytoplasm] + H2O [vacuole] + Met-Ala [vacuole] => L-methionine [vacuole] + L-alanine [vacuole] | several | 3.4.11.18 | RHTO_03227 | -
Vacuolar aminopeptidase 1 (EC 3.4.11.22) (Aminopeptidase yscI) (Leucine aminopeptidase IV) (LAPIV) (Lysosomal aminopeptidase III) (Polypeptidase) (Vacuolar aminopeptidase I) (reversible) | 42.4451 prot_M7X586 [cytoplasm] + L-alanine [vacuole] + L-glycine [vacuole] => H2O [vacuole] + Ala-Gly [vacuole] | several | 3.4.11.22 | RHTO_05571 | -
Vacuolar aminopeptidase 1 (EC 3.4.11.22) (Aminopeptidase yscI) (Leucine aminopeptidase IV) (LAPIV) (Lysosomal aminopeptidase III) (Polypeptidase) (Vacuolar aminopeptidase I) | 42.4451 prot_M7X586 [cytoplasm] + H2O [vacuole] + Ala-Gly [vacuole] => L-alanine [vacuole] + L-glycine [vacuole] | several | 3.4.11.22 | RHTO_05571 | -
L-leucine transport | 2.89263 prot_M7X7A7 [cytoplasm] + H+ [extracellular] + L-leucine [extracellular] => H+ [cytoplasm] + L-leucine [cytoplasm] | several | - | RHTO_00393 | -
L-leucine transport (reversible) | 2.89263 prot_M7X7A7 [cytoplasm] + H+ [cytoplasm] + L-leucine [cytoplasm] => H+ [extracellular] + L-leucine [extracellular] | several | - | RHTO_00393 | -
L-leucine transport | 1.01816 prot_M7X7B2 [cytoplasm] + H+ [extracellular] + L-leucine [extracellular] => H+ [cytoplasm] + L-leucine [cytoplasm] | several | - | RHTO_00398 | -
L-leucine transport (reversible) | 1.01816 prot_M7X7B2 [cytoplasm] + H+ [cytoplasm] + L-leucine [cytoplasm] => H+ [extracellular] + L-leucine [extracellular] | several | - | RHTO_00398 | -
L-leucine transport | 1.00049 prot_M7WWW3 [cytoplasm] + H+ [extracellular] + L-leucine [extracellular] => H+ [cytoplasm] + L-leucine [cytoplasm] | several | - | RHTO_01079 | -
L-leucine transport (reversible) | 1.00049 prot_M7WWW3 [cytoplasm] + H+ [cytoplasm] + L-leucine [cytoplasm] => H+ [extracellular] + L-leucine [extracellular] | several | - | RHTO_01079 | -
L-leucine transport | 3.80523 prot_M7WMG2 [cytoplasm] + H+ [extracellular] + L-leucine [extracellular] => H+ [cytoplasm] + L-leucine [cytoplasm] | several | - | RHTO_01344 | -
L-leucine transport (reversible) | 3.80523 prot_M7WMG2 [cytoplasm] + H+ [cytoplasm] + L-leucine [cytoplasm] => H+ [extracellular] + L-leucine [extracellular] | several | - | RHTO_01344 | -
L-leucine transport | 1.04969 prot_M7XD37 [cytoplasm] + H+ [extracellular] + L-leucine [extracellular] => H+ [cytoplasm] + L-leucine [cytoplasm] | several | - | RHTO_01346 | -
L-leucine transport (reversible) | 1.04969 prot_M7XD37 [cytoplasm] + H+ [cytoplasm] + L-leucine [cytoplasm] => H+ [extracellular] + L-leucine [extracellular] | several | - | RHTO_01346 | -
L-leucine transport | 2.95013 prot_M7WRR7 [cytoplasm] + H+ [extracellular] + L-leucine [extracellular] => H+ [cytoplasm] + L-leucine [cytoplasm] | several | - | RHTO_02350 | -
L-leucine transport (reversible) | 2.95013 prot_M7WRR7 [cytoplasm] + H+ [cytoplasm] + L-leucine [cytoplasm] => H+ [extracellular] + L-leucine [extracellular] | several | - | RHTO_02350 | -
L-leucine transport | 2.50282 prot_M7WSQ5 [cytoplasm] + H+ [extracellular] + L-leucine [extracellular] => H+ [cytoplasm] + L-leucine [cytoplasm] | several | - | RHTO_07341 | -
L-leucine transport (reversible) | 2.50282 prot_M7WSQ5 [cytoplasm] + H+ [cytoplasm] + L-leucine [cytoplasm] => H+ [extracellular] + L-leucine [extracellular] | several | - | RHTO_07341 | -
L-leucine transport | 1.99801 prot_M7WYM4 [cytoplasm] + H+ [extracellular] + L-leucine [extracellular] => H+ [cytoplasm] + L-leucine [cytoplasm] | several | - | RHTO_07825 | -
L-leucine transport (reversible) | 1.99801 prot_M7WYM4 [cytoplasm] + H+ [cytoplasm] + L-leucine [cytoplasm] => H+ [extracellular] + L-leucine [extracellular] | several | - | RHTO_07825 | -
L-leucine transport | 0.640228 prot_M7XGP3 [cytoplasm] + H+ [extracellular] + L-leucine [extracellular] => H+ [cytoplasm] + L-leucine [cytoplasm] | several | - | RHTO_07915 | -
L-leucine transport (reversible) | 0.640228 prot_M7XGP3 [cytoplasm] + H+ [cytoplasm] + L-leucine [cytoplasm] => H+ [extracellular] + L-leucine [extracellular] | several | - | RHTO_07915 | -
L-phenylalanine transport | 1.25422 prot_M7X7A7 [cytoplasm] + H+ [extracellular] + L-phenylalanine [extracellular] => H+ [cytoplasm] + L-phenylalanine [cytoplasm] | several | - | RHTO_00393 | -
L-phenylalanine transport (reversible) | 1.25422 prot_M7X7A7 [cytoplasm] + H+ [cytoplasm] + L-phenylalanine [cytoplasm] => H+ [extracellular] + L-phenylalanine [extracellular] | several | - | RHTO_00393 | -
L-phenylalanine transport | 0.552751 prot_M7X7B2 [cytoplasm] + H+ [extracellular] + L-phenylalanine [extracellular] => H+ [cytoplasm] + L-phenylalanine [cytoplasm] | several | - | RHTO_00398 | -
L-phenylalanine transport (reversible) | 0.552751 prot_M7X7B2 [cytoplasm] + H+ [cytoplasm] + L-phenylalanine [cytoplasm] => H+ [extracellular] + L-phenylalanine [extracellular] | several | - | RHTO_00398 | -
L-phenylalanine transport | 0.545785 prot_M7WWW3 [cytoplasm] + H+ [extracellular] + L-phenylalanine [extracellular] => H+ [cytoplasm] + L-phenylalanine [cytoplasm] | several | - | RHTO_01079 | -
L-phenylalanine transport (reversible) | 0.545785 prot_M7WWW3 [cytoplasm] + H+ [cytoplasm] + L-phenylalanine [cytoplasm] => H+ [extracellular] + L-phenylalanine [extracellular] | several | - | RHTO_01079 | -
L-phenylalanine transport | 1.74304 prot_M7WMG2 [cytoplasm] + H+ [extracellular] + L-phenylalanine [extracellular] => H+ [cytoplasm] + L-phenylalanine [cytoplasm] | several | - | RHTO_01344 | -
L-phenylalanine transport (reversible) | 1.74304 prot_M7WMG2 [cytoplasm] + H+ [cytoplasm] + L-phenylalanine [cytoplasm] => H+ [extracellular] + L-phenylalanine [extracellular] | several | - | RHTO_01344 | -
L-phenylalanine transport | 0.567617 prot_M7XD37 [cytoplasm] + H+ [extracellular] + L-phenylalanine [extracellular] => H+ [cytoplasm] + L-phenylalanine [cytoplasm] | several | - | RHTO_01346 | -
L-phenylalanine transport (reversible) | 0.567617 prot_M7XD37 [cytoplasm] + H+ [cytoplasm] + L-phenylalanine [cytoplasm] => H+ [extracellular] + L-phenylalanine [extracellular] | several | - | RHTO_01346 | -
L-phenylalanine transport | 1.29696 prot_M7WRR7 [cytoplasm] + H+ [extracellular] + L-phenylalanine [extracellular] => H+ [cytoplasm] + L-phenylalanine [cytoplasm] | several | - | RHTO_02350 | -
L-phenylalanine transport (reversible) | 1.29696 prot_M7WRR7 [cytoplasm] + H+ [cytoplasm] + L-phenylalanine [cytoplasm] => H+ [extracellular] + L-phenylalanine [extracellular] | several | - | RHTO_02350 | -
L-phenylalanine transport | 1.14531 prot_M7WSQ5 [cytoplasm] + H+ [extracellular] + L-phenylalanine [extracellular] => H+ [cytoplasm] + L-phenylalanine [cytoplasm] | several | - | RHTO_07341 | -
L-phenylalanine transport (reversible) | 1.14531 prot_M7WSQ5 [cytoplasm] + H+ [cytoplasm] + L-phenylalanine [cytoplasm] => H+ [extracellular] + L-phenylalanine [extracellular] | several | - | RHTO_07341 | -
L-phenylalanine transport | 1.15086 prot_M7WYM4 [cytoplasm] + H+ [extracellular] + L-phenylalanine [extracellular] => H+ [cytoplasm] + L-phenylalanine [cytoplasm] | several | - | RHTO_07825 | -
L-phenylalanine transport (reversible) | 1.15086 prot_M7WYM4 [cytoplasm] + H+ [cytoplasm] + L-phenylalanine [cytoplasm] => H+ [extracellular] + L-phenylalanine [extracellular] | several | - | RHTO_07825 | -
L-phenylalanine transport | 0.330658 prot_M7XGP3 [cytoplasm] + H+ [extracellular] + L-phenylalanine [extracellular] => H+ [cytoplasm] + L-phenylalanine [cytoplasm] | several | - | RHTO_07915 | -
L-phenylalanine transport (reversible) | 0.330658 prot_M7XGP3 [cytoplasm] + H+ [cytoplasm] + L-phenylalanine [cytoplasm] => H+ [extracellular] + L-phenylalanine [extracellular] | several | - | RHTO_07915 | -
phenylalanine transport | L-phenylalanine [cytoplasm] => L-phenylalanine [mitochondrion] | several | - | - | -
L-proline transport | 0.765494 prot_M7X7A7 [cytoplasm] + H+ [extracellular] + L-proline [extracellular] => H+ [cytoplasm] + L-proline [cytoplasm] | several | - | RHTO_00393 | -
L-proline transport (reversible) | 0.765494 prot_M7X7A7 [cytoplasm] + H+ [cytoplasm] + L-proline [cytoplasm] => H+ [extracellular] + L-proline [extracellular] | several | - | RHTO_00393 | -
L-proline transport | 0.152068 prot_M7XGP3 [cytoplasm] + H+ [extracellular] + L-proline [extracellular] => H+ [cytoplasm] + L-proline [cytoplasm] | several | - | RHTO_07915 | -
L-proline transport (reversible) | 0.152068 prot_M7XGP3 [cytoplasm] + H+ [cytoplasm] + L-proline [cytoplasm] => H+ [extracellular] + L-proline [extracellular] | several | - | RHTO_07915 | -
L-proline transport | 0.24563 prot_M7X7B2 [cytoplasm] + H+ [extracellular] + L-proline [extracellular] => H+ [cytoplasm] + L-proline [cytoplasm] | several | - | RHTO_00398 | -
L-proline transport (reversible) | 0.24563 prot_M7X7B2 [cytoplasm] + H+ [cytoplasm] + L-proline [cytoplasm] => H+ [extracellular] + L-proline [extracellular] | several | - | RHTO_00398 | -
L-proline transport | 0.262202 prot_M7WWW3 [cytoplasm] + H+ [extracellular] + L-proline [extracellular] => H+ [cytoplasm] + L-proline [cytoplasm] | several | - | RHTO_01079 | -
L-proline transport (reversible) | 0.262202 prot_M7WWW3 [cytoplasm] + H+ [cytoplasm] + L-proline [cytoplasm] => H+ [extracellular] + L-proline [extracellular] | several | - | RHTO_01079 | -
L-proline transport | 1.13118 prot_M7WMG2 [cytoplasm] + H+ [extracellular] + L-proline [extracellular] => H+ [cytoplasm] + L-proline [cytoplasm] | several | - | RHTO_01344 | -
L-proline transport (reversible) | 1.13118 prot_M7WMG2 [cytoplasm] + H+ [cytoplasm] + L-proline [cytoplasm] => H+ [extracellular] + L-proline [extracellular] | several | - | RHTO_01344 | -
L-proline transport | 0.349437 prot_M7XD37 [cytoplasm] + H+ [extracellular] + L-proline [extracellular] => H+ [cytoplasm] + L-proline [cytoplasm] | several | - | RHTO_01346 | -
L-proline transport (reversible) | 0.349437 prot_M7XD37 [cytoplasm] + H+ [cytoplasm] + L-proline [cytoplasm] => H+ [extracellular] + L-proline [extracellular] | several | - | RHTO_01346 | -
L-proline transport | 0.964665 prot_M7WRR7 [cytoplasm] + H+ [extracellular] + L-proline [extracellular] => H+ [cytoplasm] + L-proline [cytoplasm] | several | - | RHTO_02350 | -
L-proline transport (reversible) | 0.964665 prot_M7WRR7 [cytoplasm] + H+ [cytoplasm] + L-proline [cytoplasm] => H+ [extracellular] + L-proline [extracellular] | several | - | RHTO_02350 | -
L-proline transport | 5.55307 prot_M7WQ41 [cytoplasm] + H+ [extracellular] + L-proline [extracellular] => H+ [cytoplasm] + L-proline [cytoplasm] | several | - | RHTO_03793 | -
L-proline transport (reversible) | 5.55307 prot_M7WQ41 [cytoplasm] + H+ [cytoplasm] + L-proline [cytoplasm] => H+ [extracellular] + L-proline [extracellular] | several | - | RHTO_03793 | -
L-proline transport | 0.738642 prot_M7WSQ5 [cytoplasm] + H+ [extracellular] + L-proline [extracellular] => H+ [cytoplasm] + L-proline [cytoplasm] | several | - | RHTO_07341 | -
L-proline transport (reversible) | 0.738642 prot_M7WSQ5 [cytoplasm] + H+ [cytoplasm] + L-proline [cytoplasm] => H+ [extracellular] + L-proline [extracellular] | several | - | RHTO_07341 | -
L-proline transport | 0.613932 prot_M7WYM4 [cytoplasm] + H+ [extracellular] + L-proline [extracellular] => H+ [cytoplasm] + L-proline [cytoplasm] | several | - | RHTO_07825 | -
L-proline transport (reversible) | 0.613932 prot_M7WYM4 [cytoplasm] + H+ [cytoplasm] + L-proline [cytoplasm] => H+ [extracellular] + L-proline [extracellular] | several | - | RHTO_07825 | -
L-proline transport | L-proline [cytoplasm] => L-proline [mitochondrion] | several | - | - | -
L-proline transport (reversible) | L-proline [mitochondrion] => L-proline [cytoplasm] | several | - | - | -
L-serine transport | 3.9416 prot_M7X7A7 [cytoplasm] + H+ [extracellular] + L-serine [extracellular] => H+ [cytoplasm] + L-serine [cytoplasm] | several | - | RHTO_00393 | -
L-serine transport (reversible) | 3.9416 prot_M7X7A7 [cytoplasm] + H+ [cytoplasm] + L-serine [cytoplasm] => H+ [extracellular] + L-serine [extracellular] | several | - | RHTO_00393 | -
L-serine transport | 1.39396 prot_M7XGP3 [cytoplasm] + H+ [extracellular] + L-serine [extracellular] => H+ [cytoplasm] + L-serine [cytoplasm] | several | - | RHTO_07915 | -
L-serine transport (reversible) | 1.39396 prot_M7XGP3 [cytoplasm] + H+ [cytoplasm] + L-serine [cytoplasm] => H+ [extracellular] + L-serine [extracellular] | several | - | RHTO_07915 | -
L-serine transport | 2.11509 prot_M7X7B2 [cytoplasm] + H+ [extracellular] + L-serine [extracellular] => H+ [cytoplasm] + L-serine [cytoplasm] | several | - | RHTO_00398 | -
L-serine transport (reversible) | 2.11509 prot_M7X7B2 [cytoplasm] + H+ [cytoplasm] + L-serine [cytoplasm] => H+ [extracellular] + L-serine [extracellular] | several | - | RHTO_00398 | -
L-serine transport | 1.69753 prot_M7WWW3 [cytoplasm] + H+ [extracellular] + L-serine [extracellular] => H+ [cytoplasm] + L-serine [cytoplasm] | several | - | RHTO_01079 | -
L-serine transport (reversible) | 1.69753 prot_M7WWW3 [cytoplasm] + H+ [cytoplasm] + L-serine [cytoplasm] => H+ [extracellular] + L-serine [extracellular] | several | - | RHTO_01079 | -
L-serine transport | 4.5361 prot_M7WMG2 [cytoplasm] + H+ [extracellular] + L-serine [extracellular] => H+ [cytoplasm] + L-serine [cytoplasm] | several | - | RHTO_01344 | -
L-serine transport (reversible) | 4.5361 prot_M7WMG2 [cytoplasm] + H+ [cytoplasm] + L-serine [cytoplasm] => H+ [extracellular] + L-serine [extracellular] | several | - | RHTO_01344 | -
L-serine transport | 1.54449 prot_M7XD37 [cytoplasm] + H+ [extracellular] + L-serine [extracellular] => H+ [cytoplasm] + L-serine [cytoplasm] | several | - | RHTO_01346 | -
L-serine transport (reversible) | 1.54449 prot_M7XD37 [cytoplasm] + H+ [cytoplasm] + L-serine [cytoplasm] => H+ [extracellular] + L-serine [extracellular] | several | - | RHTO_01346 | -
L-serine transport | 3.13469 prot_M7WRR7 [cytoplasm] + H+ [extracellular] + L-serine [extracellular] => H+ [cytoplasm] + L-serine [cytoplasm] | several | - | RHTO_02350 | -
L-serine transport (reversible) | 3.13469 prot_M7WRR7 [cytoplasm] + H+ [cytoplasm] + L-serine [cytoplasm] => H+ [extracellular] + L-serine [extracellular] | several | - | RHTO_02350 | -
L-serine transport | 8.7549 prot_M7WJY0 [cytoplasm] + H+ [extracellular] + L-serine [extracellular] => H+ [cytoplasm] + L-serine [cytoplasm] | several | - | RHTO_06394 | -
L-serine transport (reversible) | 8.7549 prot_M7WJY0 [cytoplasm] + H+ [cytoplasm] + L-serine [cytoplasm] => H+ [extracellular] + L-serine [extracellular] | several | - | RHTO_06394 | -
L-serine transport | 3.50291 prot_M7WSQ5 [cytoplasm] + H+ [extracellular] + L-serine [extracellular] => H+ [cytoplasm] + L-serine [cytoplasm] | several | - | RHTO_07341 | -
L-serine transport (reversible) | 3.50291 prot_M7WSQ5 [cytoplasm] + H+ [cytoplasm] + L-serine [cytoplasm] => H+ [extracellular] + L-serine [extracellular] | several | - | RHTO_07341 | -
L-serine transport | 2.43913 prot_M7WYM4 [cytoplasm] + H+ [extracellular] + L-serine [extracellular] => H+ [cytoplasm] + L-serine [cytoplasm] | several | - | RHTO_07825 | -
L-serine transport (reversible) | 2.43913 prot_M7WYM4 [cytoplasm] + H+ [cytoplasm] + L-serine [cytoplasm] => H+ [extracellular] + L-serine [extracellular] | several | - | RHTO_07825 | -
L-serine transport | L-serine [cytoplasm] => L-serine [endoplasmic reticulum] | several | - | - | -
L-serine transport (reversible) | L-serine [endoplasmic reticulum] => L-serine [cytoplasm] | several | - | - | -
serine transport | L-serine [cytoplasm] => L-serine [mitochondrion] | several | - | - | -
serine transport (reversible) | L-serine [mitochondrion] => L-serine [cytoplasm] | several | - | - | -
L-serine transport, cytoplasm-ER membrane | L-serine [cytoplasm] => L-serine [endoplasmic reticulum membrane] | several | - | - | -
L-serine transport, cytoplasm-ER membrane (reversible) | L-serine [endoplasmic reticulum membrane] => L-serine [cytoplasm] | several | - | - | -
L-threonine transport | 5.14788 prot_M7X7A7 [cytoplasm] + H+ [extracellular] + L-threonine [extracellular] => H+ [cytoplasm] + L-threonine [cytoplasm] | several | - | RHTO_00393 | -
L-threonine transport (reversible) | 5.14788 prot_M7X7A7 [cytoplasm] + H+ [cytoplasm] + L-threonine [cytoplasm] => H+ [extracellular] + L-threonine [extracellular] | several | - | RHTO_00393 | -
L-threonine transport | 1.01485 prot_M7X7B2 [cytoplasm] + H+ [extracellular] + L-threonine [extracellular] => H+ [cytoplasm] + L-threonine [cytoplasm] | several | - | RHTO_00398 | -
L-threonine transport (reversible) | 1.01485 prot_M7X7B2 [cytoplasm] + H+ [cytoplasm] + L-threonine [cytoplasm] => H+ [extracellular] + L-threonine [extracellular] | several | - | RHTO_00398 | -
L-threonine transport | 0.919083 prot_M7WWW3 [cytoplasm] + H+ [extracellular] + L-threonine [extracellular] => H+ [cytoplasm] + L-threonine [cytoplasm] | several | - | RHTO_01079 | -
L-threonine transport (reversible) | 0.919083 prot_M7WWW3 [cytoplasm] + H+ [cytoplasm] + L-threonine [cytoplasm] => H+ [extracellular] + L-threonine [extracellular] | several | - | RHTO_01079 | -
L-threonine transport | 8.42518 prot_M7WMG2 [cytoplasm] + H+ [extracellular] + L-threonine [extracellular] => H+ [cytoplasm] + L-threonine [cytoplasm] | several | - | RHTO_01344 | -
L-threonine transport (reversible) | 8.42518 prot_M7WMG2 [cytoplasm] + H+ [cytoplasm] + L-threonine [cytoplasm] => H+ [extracellular] + L-threonine [extracellular] | several | - | RHTO_01344 | -
L-threonine transport | 0.930461 prot_M7XD37 [cytoplasm] + H+ [extracellular] + L-threonine [extracellular] => H+ [cytoplasm] + L-threonine [cytoplasm] | several | - | RHTO_01346 | -
L-threonine transport (reversible) | 0.930461 prot_M7XD37 [cytoplasm] + H+ [cytoplasm] + L-threonine [cytoplasm] => H+ [extracellular] + L-threonine [extracellular] | several | - | RHTO_01346 | -
L-threonine transport | 2.57178 prot_M7WRR7 [cytoplasm] + H+ [extracellular] + L-threonine [extracellular] => H+ [cytoplasm] + L-threonine [cytoplasm] | several | - | RHTO_02350 | -
L-threonine transport (reversible) | 2.57178 prot_M7WRR7 [cytoplasm] + H+ [cytoplasm] + L-threonine [cytoplasm] => H+ [extracellular] + L-threonine [extracellular] | several | - | RHTO_02350 | -
L-threonine transport | 2.16633 prot_M7WSQ5 [cytoplasm] + H+ [extracellular] + L-threonine [extracellular] => H+ [cytoplasm] + L-threonine [cytoplasm] | several | - | RHTO_07341 | -
L-threonine transport (reversible) | 2.16633 prot_M7WSQ5 [cytoplasm] + H+ [cytoplasm] + L-threonine [cytoplasm] => H+ [extracellular] + L-threonine [extracellular] | several | - | RHTO_07341 | -
L-threonine transport | 5.08426 prot_M7WYM4 [cytoplasm] + H+ [extracellular] + L-threonine [extracellular] => H+ [cytoplasm] + L-threonine [cytoplasm] | several | - | RHTO_07825 | -
L-threonine transport (reversible) | 5.08426 prot_M7WYM4 [cytoplasm] + H+ [cytoplasm] + L-threonine [cytoplasm] => H+ [extracellular] + L-threonine [extracellular] | several | - | RHTO_07825 | -
L-threonine transport | 0.724757 prot_M7XGP3 [cytoplasm] + H+ [extracellular] + L-threonine [extracellular] => H+ [cytoplasm] + L-threonine [cytoplasm] | several | - | RHTO_07915 | -
L-threonine transport (reversible) | 0.724757 prot_M7XGP3 [cytoplasm] + H+ [cytoplasm] + L-threonine [cytoplasm] => H+ [extracellular] + L-threonine [extracellular] | several | - | RHTO_07915 | -
threonine transport | L-threonine [cytoplasm] => L-threonine [mitochondrion] | several | - | - | -
L-tryptophan transport | 2.21351 prot_M7X7A7 [cytoplasm] + H+ [extracellular] + L-tryptophan [extracellular] => H+ [cytoplasm] + L-tryptophan [cytoplasm] | several | - | RHTO_00393 | -
L-tryptophan transport (reversible) | 2.21351 prot_M7X7A7 [cytoplasm] + H+ [cytoplasm] + L-tryptophan [cytoplasm] => H+ [extracellular] + L-tryptophan [extracellular] | several | - | RHTO_00393 | -
L-tryptophan transport | 0.753229 prot_M7X7B2 [cytoplasm] + H+ [extracellular] + L-tryptophan [extracellular] => H+ [cytoplasm] + L-tryptophan [cytoplasm] | several | - | RHTO_00398 | -
L-tryptophan transport (reversible) | 0.753229 prot_M7X7B2 [cytoplasm] + H+ [cytoplasm] + L-tryptophan [cytoplasm] => H+ [extracellular] + L-tryptophan [extracellular] | several | - | RHTO_00398 | -
L-tryptophan transport | 0.769391 prot_M7WWW3 [cytoplasm] + H+ [extracellular] + L-tryptophan [extracellular] => H+ [cytoplasm] + L-tryptophan [cytoplasm] | several | - | RHTO_01079 | -
L-tryptophan transport (reversible) | 0.769391 prot_M7WWW3 [cytoplasm] + H+ [cytoplasm] + L-tryptophan [cytoplasm] => H+ [extracellular] + L-tryptophan [extracellular] | several | - | RHTO_01079 | -
L-tryptophan transport | 2.86741 prot_M7WMG2 [cytoplasm] + H+ [extracellular] + L-tryptophan [extracellular] => H+ [cytoplasm] + L-tryptophan [cytoplasm] | several | - | RHTO_01344 | -
L-tryptophan transport (reversible) | 2.86741 prot_M7WMG2 [cytoplasm] + H+ [cytoplasm] + L-tryptophan [cytoplasm] => H+ [extracellular] + L-tryptophan [extracellular] | several | - | RHTO_01344 | -
L-tryptophan transport | 0.789264 prot_M7XD37 [cytoplasm] + H+ [extracellular] + L-tryptophan [extracellular] => H+ [cytoplasm] + L-tryptophan [cytoplasm] | several | - | RHTO_01346 | -
L-tryptophan transport (reversible) | 0.789264 prot_M7XD37 [cytoplasm] + H+ [cytoplasm] + L-tryptophan [cytoplasm] => H+ [extracellular] + L-tryptophan [extracellular] | several | - | RHTO_01346 | -
L-tryptophan transport | 2.19843 prot_M7WRR7 [cytoplasm] + H+ [extracellular] + L-tryptophan [extracellular] => H+ [cytoplasm] + L-tryptophan [cytoplasm] | several | - | RHTO_02350 | -

Subsystem: Transport